One subsystem of Lactobacillus equicursoris DSM 19284 = JCM 14600 = CIP 110162 (Tjmoutinho/Lactobacillus), a genome-scale metabolic model of Lactobacillus equicursoris DSM 19284 = JCM 14600 = CIP 110162: 35 reactions and 55 genes.
The model file names no subsystems; reactions are grouped by the subsystem or pathway that their identifiers have in BiGG, VMH, KEGG or MetaCyc, so a group may be only a fragment of its pathway.

- ATP + CMP + H+ <-> ADP + CDP in the cytosol. ATP:CMP phosphotransferase (EC 2.7.4.14, 2.7.4.25), encoded by 1293597_._3_._peg_._653.
- ATP + H+ + dCMP <-> ADP + dCDP in the cytosol. ATP:dCMP phosphotransferase (EC 2.7.4.14, 2.7.4.25), encoded by 1293597_._3_._peg_._653.
- H2O + H+ + dCMP -> NH3 + dUMP in the cytosol. dCMP aminohydrolase (EC 3.5.4.12), encoded by 1293597_._3_._peg_._1968.
- ATP + Deoxyuridine <-> ADP + H+ + dUMP in the cytosol. ATP:deoxyuridine 5'-phosphotransferase (EC 2.7.1.21), encoded by 1293597_._3_._peg_._27 or 1293597_._3_._peg_._28.
- 2 H2O + dCTP <-> PPi + NH3 + H+ + dUMP in the cytosol. dCTP aminohydrolase (dUMP-forming) (EC 3.5.4.30), encoded by 1293597_._3_._peg_._518 or 1293597_._3_._peg_._519.
- ATP + H+ + dUMP <-> ADP + dUDP in the cytosol. ATP:dUMP phosphotransferase (EC 2.7.4.4, 2.7.4.9), encoded by 1293597_._3_._peg_._211.
- 5-10-Methylenetetrahydrofolate + dUMP -> dTMP + Dihydrofolate in the cytosol. 5,10-Methylenetetrahydrofolate:dUMP C-methyltransferase (EC 2.1.1.45), encoded by 1293597_._3_._peg_._1282.
- ATP + Thymidine <-> ADP + H+ + dTMP in the cytosol. ATP:thymidine 5'-phosphotransferase (EC 2.7.1.21), encoded by 1293597_._3_._peg_._27 or 1293597_._3_._peg_._28.
- ATP + H+ + dTMP <-> ADP + dTDP in the cytosol. ATP:dTMP phosphotransferase (EC 2.7.4.12, 2.7.4.13, 2.7.4.9), encoded by 1293597_._3_._peg_._1729.
- PRPP + Orotate -> PPi + H+ + Orotidylic acid in the cytosol. Orotidine-5'-phosphate:diphosphate phospho-alpha-D-ribosyl-transferase (EC 2.4.2.10), encoded by (1293597_._3_._peg_._1063 or 1293597_._3_._peg_._1064) or 1293597_._3_._peg_._1390.
- H+ + Orotidylic acid -> CO2 + UMP in the cytosol. orotidine-5'-phosphate carboxy-lyase (UMP-forming) (EC 4.1.1.23), encoded by 1293597_._3_._peg_._1065.
- GTP + Uridine <-> GDP + H+ + UMP in the cytosol. GTP:uridine 5'-phosphotransferase (EC 2.7.1.48), encoded by 1293597_._3_._peg_._2671 or 1293597_._3_._peg_._2672 or 1293597_._3_._peg_._2673 or 1293597_._3_._peg_._2674.
- ATP + H+ + UMP <-> ADP + UDP in the cytosol. ATP:UMP phosphotransferase (EC 2.7.4.14, 2.7.4.22, 2.7.4.4), encoded by (1293597_._3_._peg_._2088 or 1293597_._3_._peg_._2089) or 1293597_._3_._peg_._211.
- ATP + Uridine <-> ADP + H+ + UMP in the cytosol. ATP:uridine 5'-phosphotransferase (EC 2.7.1.48), encoded by 1293597_._3_._peg_._2671 or 1293597_._3_._peg_._2672 or 1293597_._3_._peg_._2673 or 1293597_._3_._peg_._2674.
- ITP + Uridine <-> H+ + IDP + UMP in the cytosol. ITP:uridine 5'-phosphotransferase (EC 2.7.1.48), encoded by 1293597_._3_._peg_._2671 or 1293597_._3_._peg_._2672 or 1293597_._3_._peg_._2673 or 1293597_._3_._peg_._2674.
- ITP + Cytidine <-> CMP + H+ + IDP in the cytosol. ITP:cytidine 5'-phosphotransferase (EC 2.7.1.48), encoded by 1293597_._3_._peg_._653.
- H2O + S-Dihydroorotate <-> H+ + N-Carbamoyl-L-aspartate in the cytosol. (S)-Dihydroorotate amidohydrolase (EC 3.5.2.3), encoded by 1293597_._3_._peg_._1010.
- GTP + Cytidine <-> GDP + CMP + H+ in the cytosol. GTP:cytidine 5'-phosphotransferase (EC 2.7.1.-, 2.7.1.48), encoded by 1293597_._3_._peg_._2671 or 1293597_._3_._peg_._2672 or 1293597_._3_._peg_._2673 or 1293597_._3_._peg_._2674.
- H2O + 2',3'-Cyclic CMP -> H+ + 3'-CMP in the cytosol. 2',3'-Cyclic CMP 3'-nucleotidohydrolase (EC 3.1.4.16), encoded by 1293597_._3_._peg_._613 or 1293597_._3_._peg_._614 or 1293597_._3_._peg_._615.
- H2O + 2',3'-Cyclic UMP -> H+ + 3'-UMP in the cytosol. 2',3'-Cyclic UMP 3'-nucleotidohydrolase (EC 3.1.4.16), encoded by 1293597_._3_._peg_._613 or 1293597_._3_._peg_._614 or 1293597_._3_._peg_._615.
- H2O + ATP + L-Glutamine + UTP -> ADP + Phosphate + L-Glutamate + CTP + 2 H+ in the cytosol. UTP:L-glutamine amido-ligase (ADP-forming) (EC 6.3.4.2), encoded by 1293597_._3_._peg_._1242 or (1293597_._3_._peg_._673 or 1293597_._3_._peg_._674).
- CTP + trdrd -> H2O + dCTP + trdox in the cytosol. 2'-Deoxyuridine 5'-triphosphate:oxydized-thioredoxin 2'-oxidoreductase (EC 1.17.4.2), encoded by 1293597_._3_._peg_._748 or 1293597_._3_._peg_._749 or 1293597_._3_._peg_._750.
- NADPH + H+ + trdox <-> NADP + trdrd in the cytosol. NADPH:oxidized-thioredoxin oxidoreductase (EC 1.6.4.5, 1.8.1.9), encoded by 1293597_._3_._peg_._146 or 1293597_._3_._peg_._147 or 1293597_._3_._peg_._1993 or 1293597_._3_._peg_._1994.
- UTP + trdrd -> H2O + dUTP + trdox in the cytosol. 2'-Deoxyuridine 5'-triphosphate:oxydized-thioredoxin 2'-oxidoreductase (EC 1.17.4.2), encoded by 1293597_._3_._peg_._748 or 1293597_._3_._peg_._749 or 1293597_._3_._peg_._750.
- H2O + dUTP -> PPi + 2 H+ + dUMP in the cytosol. dUTP nucleotidohydrolase (EC 3.6.1.19, 3.6.1.23), encoded by 1293597_._3_._peg_._2952 or 1293597_._3_._peg_._194.
- ATP + NH3 + UTP <-> ADP + Phosphate + CTP + 2 H+ in the cytosol. UTP:ammonia ligase(ADP-forming) (EC 6.3.4.2), encoded by 1293597_._3_._peg_._1242 or (1293597_._3_._peg_._673 or 1293597_._3_._peg_._674).
- H2O + 2 ATP + L-Glutamine + H2CO3 -> 2 ADP + Phosphate + L-Glutamate + 2 H+ + Carbamoylphosphate in the cytosol. hydrogen-carbonate:L-glutamine amido-ligase (ADP-forming, carbamate-phosphorylating) (EC 6.3.5.5), encoded by (1293597_._3_._peg_._1035 or 1293597_._3_._peg_._1036 or 1293597_._3_._peg_._1037 or 1293597_._3_._peg_._1038 or 1293597_._3_._peg_._1141 or 1293597_._3_._peg_._1142) and (1293597_._3_._peg_._1039 or 1293597_._3_._peg_._1040 or 1293597_._3_._peg_._1143).
- L-Aspartate + Carbamoylphosphate -> Phosphate + H+ + N-Carbamoyl-L-aspartate in the cytosol. Carbamoyl-phosphate:L-aspartate carbamoyltransferase (EC 2.1.3.2), encoded by 1293597_._3_._peg_._1012 or 1293597_._3_._peg_._1014.
- ATP + Cytidine <-> ADP + CMP + H+ in the cytosol. ATP:cytidine 5'-phosphotransferase (EC 2.7.1.-, 2.7.1.213, 2.7.1.48), encoded by 1293597_._3_._peg_._2671 or 1293597_._3_._peg_._2672 or 1293597_._3_._peg_._2673 or 1293597_._3_._peg_._2674.
- UTP + Cytidine <-> UDP + CMP + H+ in the cytosol. UTP:cytidine 5'-phosphotransferase (EC 2.7.1.48), encoded by 1293597_._3_._peg_._2671 or 1293597_._3_._peg_._2672 or 1293597_._3_._peg_._2673 or 1293597_._3_._peg_._2674.
- H2O + H+ + Deoxycytidine -> NH3 + Deoxyuridine in the cytosol. Deoxycytidine aminohydrolase (EC 3.5.4.14, 3.5.4.5), encoded by (1293597_._3_._peg_._518 or 1293597_._3_._peg_._519) or 1293597_._3_._peg_._1363.
- H2O + H+ + Cytidine -> NH3 + Uridine in the cytosol. Cytidine aminohydrolase (EC 3.5.4.5), encoded by (1293597_._3_._peg_._518 or 1293597_._3_._peg_._519) or 1293597_._3_._peg_._1363.
- Phosphate + Uridine <-> Uracil + Ribose 1-phosphate in the cytosol. Uridine:phosphate alpha-D-ribosyltransferase (EC 2.4.2.2, 2.4.2.3), encoded by 1293597_._3_._peg_._2269.
- Uracil + ribose-5-phosphate -> H2O + Pseudouridine 5'-phosphate in the cytosol. uracil hydro-lyase (adding D-ribose 5-phosphate;pseudouridine-5'-phosphate-forming) (EC 3.2.-.-, 4.2.1.70), encoded by 1293597_._3_._peg_._1041 and 1293597_._3_._peg_._2370 and 1293597_._3_._peg_._650.
- Uracil + PRPP -> PPi + H+ + UMP in the cytosol. UMP:diphosphate phospho-alpha-D-ribosyltransferase (EC 2.4.2.9), encoded by (1293597_._3_._peg_._1737 or 1293597_._3_._peg_._1738) and (1293597_._3_._peg_._20 or 1293597_._3_._peg_._21).

Subsystem: Pyrimidine metabolism